Glycerophospholipid metabolism in Methanobacterium formicicum DSM 3637
Subsystem of Methanobacterium_formicicum_DSM_3637 (FreilichLab/Supplementary_methanogenesis), a genome-scale metabolic model of Methanobacterium formicicum DSM 3637. It holds 4 reactions and 4 genes.
The model file names no subsystems; reactions are grouped by the subsystem or pathway that their identifiers have in BiGG, VMH, KEGG or MetaCyc, so a group may be only a fragment of its pathway.

reaction | equation | compartment | EC | gene rule | PMID
rxn00611_c0: sn-Glycerol-3-phosphate:NAD+ 2-oxidoreductase | H+ + Glycerone-phosphate + NADH => NAD + Glycerol-3-phosphate | cytosol | 1.1.1.8, 1.1.1.94 | MMP0225 | -
rxn11998_c0: Geranylgeranylglyceryl phosphate synthase | Geranylgeranyl diphosphate + Glycerol-3-phosphate <=> sn-3-O-(Geranylgeranyl)glycerol 1-phosphate + PPi | cytosol | 2.5.1.41 | MMP0007 | -
rxn03114_c0: Geranylgeranyl diphosphate:sn-3-O-(geranylgeranyl)glycerol | Geranylgeranyl diphosphate + sn-3-O-(Geranylgeranyl)glycerol 1-phosphate <=> 2,3-Bis-O-(geranylgeranyl)glycerol 1-phosphate + PPi | cytosol | 2.5.1.42 | MMP1677 | -
rxn14345_c0: CTP:2,3-bis-O-(geranylgeranyl)-sn-glycerol-1-phosphatecytidylyltransferase | CTP + 2,3-Bis-O-(geranylgeranyl)glycerol 1-phosphate <=> CDP-2,3-bis-O-(geranylgeranyl)-sn-glycerol + PPi | cytosol | 2.7.7.67 | MMP1698 | -